# Cardiolipin Biosynthesis CL(11:0/14:0/17:0/18:2(9Z,11Z)) (SMP0258407)

Organism: Mus musculus
Category: Metabolite Pathway / Metabolic

## Description
Cardiolipin (CL) is an important component of the inner mitochondrial membrane where it constitutes about 20% of the total lipid composition. It is essential for the optimal function of numerous enzymes that are involved in mitochondrial energy metabolism (Wikipedia). Cardiolipin biosynthesis occurs mainly in the mitochondria, but there also exists an alternative synthesis route for CDP-diacylglycerol that takes place in the endoplasmic reticulum. This second route may supplement this pathway. All membrane-localized enzymes are coloured dark green in the image. First, dihydroxyacetone phosphate (or glycerone phosphate) from glycolysis is used by the cytosolic enzyme glycerol-3-phosphate dehydrogenase [NAD(+)] to synthesize sn-glycerol 3-phosphate. Second, the mitochondrial outer membrane enzyme glycerol-3-phosphate acyltransferase esterifies an acyl-group to the sn-1 position of sn-glycerol 3-phosphate to form 1-acyl-sn-glycerol 3-phosphate (lysophosphatidic acid or LPA). Third, the enzyme 1-acyl-sn-glycerol-3-phosphate acyltransferase converts LPA into phosphatidic acid (PA or 1,2-diacyl-sn-glycerol 3-phosphate) by esterifying an acyl-group to the sn-2 position of the glycerol backbone. PA is then transferred to the inner mitochondrial membrane to continue cardiolipin synthesis. Fourth, magnesium-dependent phosphatidate cytidylyltransferase catalyzes the conversion of PA into CDP-diacylglycerol. Fifth, CDP-diacylglycerol--glycerol-3-phosphate 3-phosphatidyltransferase synthesizes phosphatidylglycerophosphate (PGP). Sixth, phosphatidylglycerophosphatase and protein-tyrosine phosphatase dephosphorylates PGP to form phosphatidylglycerol (PG). Last, cardiolipin synthase catalyzes the synthesis of cardiolipin by transferring a phosphatidyl group from a second CDP-diacylglycerol to PG. It requires a divalent metal cation cofactor.

## References
PMID 3027100, PMID 3755721, PMID 3015943, PMID 1721057, PMID 16682971, PMID 16141072